One subsystem of 53346.53 (emmamglass/PATHGENN), a genome-scale metabolic model of Enterococcus mundtii: 3 reactions and 5 genes.
The model file names no subsystems; reactions are grouped by the subsystem or pathway that their identifiers have in BiGG, VMH, KEGG or MetaCyc, so a group may be only a fragment of its pathway.
Gene identifiers with a prefix, such as sacg:FDZ84_29665, appear to be sequence matches in KEGG and can belong to other species.

- (4S,7R)-4-Isopropenyl-7-methyl-2-oxo-oxepanone + H2O -> (3S)-6-Hydroxy-3-isopropenyl-heptanoate + H+ in the cytosol. 4-isopropenyl-7-methyloxepan-2-one lactonohydrolase (EC 3.1.1.83), encoded by sacg:FDZ84_29665 or atn:FM020_16520 or lmoi:VV02_16325.
- Perillyl alcohol + NAD <-> Perillaldehyde + NADH + H+ in the cytosol. Perillyl-alcohol:NAD+ oxidoreductase (EC 1.1.1.144), encoded by ag:AAC25032.
- Perillaldehyde + H2O + NAD <-> Perillic acid + NADH + 2 H+ in the cytosol. Aldehyde:NAD+ oxidoreductase (EC 1.2.1.3), encoded by emu:EMQU_0481.

Genes: emu:EMQU_0481, sacg:FDZ84_29665, atn:FM020_16520, lmoi:VV02_16325, ag:AAC25032

Subsystem: Limonene and pinene degradation